One subsystem of SRR9275346.asm1 (Gibbons-Lab/2021_microbiome_course_data), a genome-scale metabolic model of an organism or community that the file does not name: 5 reactions and 4 genes.
The model file names no subsystems; reactions are grouped by the subsystem or pathway that their identifiers have in BiGG, VMH, KEGG or MetaCyc, so a group may be only a fragment of its pathway.

reaction | equation | compartment | EC | gene rule | PMID
DCMP deaminase | DCMP + H2O + H+ => DUMP + Ammonium | cytosol | 3.5.4.12 | k141_459_4 | -
DCTP deaminase | CTP + H2O + H+ => Ammonium + UTP | cytosol | 3.5.4.13 | k141_661_12 | -
RNTR4_2 | Reduced FMN + UTP => DUTP + FMN C17H19N4O9P + H2O | cytosol | - | k141_218_28 | -
Pyruvate kinase(5) | H+ + IDP + Phosphoenolpyruvate => ITP + Pyruvate | cytosol | 2.7.1.40 | k141_290_24 | -
RNTR3_2 | CTP + Reduced FMN => DCTP + FMN C17H19N4O9P + H2O | cytosol | - | k141_218_28 | -

Genes: k141_459_4, k141_661_12, k141_290_24, k141_218_28

Subsystem: Pyrimidine metabolism